AGORA2 Escherichia coli MS 187 1: Peptide metabolism
Organism: Escherichia coli MS 187 1
18 reactions and 9 genes.

1. Hydrolysis of L-alanyl-L-aspartate, EC 3.4.11.23
   L-alanyl-L-aspartate + H2O ⇌ L-alanine + L-aspartate  (cytosol)
   Genes: HMPREF9550_RS01250 or HMPREF9550_RS18010 or HMPREF9550_RS16045 or HMPREF9550_RS11465 or HMPREF9550_RS11950 or HMPREF9550_RS12640 or (WP_000133580.1 or HMPREF9550_RS09285) or (HMPREF9550_RS14925 or HMPREF9550_RS12640)

2. Hydrolysis of L-alanyl-L-glutamine, EC 3.4.11.23
   L-alanyl-L-glutamine + H2O ⇌ L-alanine + L-glutamine  (cytosol)
   Genes: HMPREF9550_RS01250 or HMPREF9550_RS18010 or HMPREF9550_RS16045 or HMPREF9550_RS11465 or HMPREF9550_RS11950 or HMPREF9550_RS12640 or (WP_000133580.1 or HMPREF9550_RS09285) or (HMPREF9550_RS14925 or HMPREF9550_RS12640)

3. Hydrolysis of L-alanyl-L-glutamate, EC 3.4.11.23
   L-alanyl-L-glutamate + H2O ⇌ L-alanine + L-glutamate  (cytosol)
   Genes: HMPREF9550_RS01250 or HMPREF9550_RS18010 or HMPREF9550_RS16045 or HMPREF9550_RS11465 or HMPREF9550_RS11950 or HMPREF9550_RS12640 or (WP_000133580.1 or HMPREF9550_RS09285) or (HMPREF9550_RS14925 or HMPREF9550_RS12640)

4. Hydrolysis of L-alanylglycine, EC 3.4.11.23
   L-alanylglycine + H2O ⇌ L-alanine + Glycine  (cytosol)
   Genes: HMPREF9550_RS01250 or HMPREF9550_RS18010 or HMPREF9550_RS16045 or HMPREF9550_RS11465 or HMPREF9550_RS11950 or HMPREF9550_RS12640 or (WP_000133580.1 or HMPREF9550_RS09285) or (HMPREF9550_RS14925 or HMPREF9550_RS12640)

5. Hydrolysis of L-alanyl-L-histidine, EC 3.4.11.23
   L-alanyl-L-histidine + H2O ⇌ L-alanine + L-histidine  (cytosol)
   Genes: HMPREF9550_RS01250 or HMPREF9550_RS18010 or HMPREF9550_RS16045 or HMPREF9550_RS11465 or HMPREF9550_RS11950 or HMPREF9550_RS12640 or (HMPREF9550_RS09285 or WP_000133580.1) or (HMPREF9550_RS14925 or HMPREF9550_RS12640)

6. Hydrolysis of L-alanyl-L-leucine, EC 3.4.11.23
   L-alanyl-L-leucine + H2O ⇌ L-alanine + L-leucine  (cytosol)
   Genes: HMPREF9550_RS01250 or HMPREF9550_RS18010 or HMPREF9550_RS16045 or HMPREF9550_RS11465 or HMPREF9550_RS11950 or HMPREF9550_RS12640 or (WP_000133580.1 or HMPREF9550_RS09285) or (HMPREF9550_RS12640 or HMPREF9550_RS14925)

7. Hydrolysis of L-alanyl-L-threonine, EC 3.4.11.23
   L-alanyl-L-threonine + H2O ⇌ L-alanine + L-threonine  (cytosol)
   Genes: HMPREF9550_RS01250 or HMPREF9550_RS18010 or HMPREF9550_RS16045 or HMPREF9550_RS11465 or HMPREF9550_RS11950 or HMPREF9550_RS12640 or (HMPREF9550_RS09285 or WP_000133580.1) or (HMPREF9550_RS14925 or HMPREF9550_RS12640)

8. Hydrolysis of L-methionyl-L-alanine, EC 3.4.11.23
   H2O + L-methionyl-L-alanine ⇌ L-alanine + L-methionine  (cytosol)
   Genes: HMPREF9550_RS01250 or HMPREF9550_RS18010 or HMPREF9550_RS16045 or HMPREF9550_RS11465 or HMPREF9550_RS11950 or HMPREF9550_RS12640 or (HMPREF9550_RS09285 or WP_000133580.1) or (HMPREF9550_RS12640 or HMPREF9550_RS14925)

9. Hydrolysis of Glycyl-L-methionine, EC 3.4.11.23
   Glycyl-L-methionine + H2O ⇌ Glycine + L-methionine  (cytosol)
   Genes: HMPREF9550_RS01250 or HMPREF9550_RS18010 or HMPREF9550_RS16045 or HMPREF9550_RS11465 or HMPREF9550_RS11950 or HMPREF9550_RS12640 or (WP_000133580.1 or HMPREF9550_RS09285) or (HMPREF9550_RS12640 or HMPREF9550_RS14925)

10. Hydrolysis of Glycyl-L-asparagine, EC 3.4.11.23
   Glycyl-L-asparagine + H2O ⇌ L-asparagine + Glycine  (cytosol)
   Genes: HMPREF9550_RS01250 or HMPREF9550_RS18010 or HMPREF9550_RS16045 or HMPREF9550_RS11465 or HMPREF9550_RS11950 or HMPREF9550_RS12640 or (HMPREF9550_RS09285 or WP_000133580.1) or (HMPREF9550_RS12640 or HMPREF9550_RS14925)

11. Hydrolysis of Glycyl-L-aspartate, EC 3.4.11.23
   Glycyl-L-aspartate + H2O ⇌ L-aspartate + Glycine  (cytosol)
   Genes: HMPREF9550_RS01250 or HMPREF9550_RS18010 or HMPREF9550_RS16045 or HMPREF9550_RS11465 or HMPREF9550_RS11950 or HMPREF9550_RS12640 or (WP_000133580.1 or HMPREF9550_RS09285) or (HMPREF9550_RS12640 or HMPREF9550_RS14925)

12. Hydrolysis of Glycyl-L-glutamine, EC 3.4.11.23
   Glycyl-L-glutamine + H2O ⇌ L-glutamine + Glycine  (cytosol)
   Genes: HMPREF9550_RS01250 or HMPREF9550_RS18010 or HMPREF9550_RS16045 or HMPREF9550_RS11465 or HMPREF9550_RS11950 or HMPREF9550_RS12640 or (HMPREF9550_RS09285 or WP_000133580.1) or (HMPREF9550_RS14925 or HMPREF9550_RS12640)

13. Hydrolysis of Glycyl-L-glutamate, EC 3.4.11.23
   Glycyl-L-glutamate + H2O ⇌ L-glutamate + Glycine  (cytosol)
   Genes: HMPREF9550_RS01250 or HMPREF9550_RS18010 or HMPREF9550_RS16045 or HMPREF9550_RS11465 or HMPREF9550_RS11950 or HMPREF9550_RS12640 or (WP_000133580.1 or HMPREF9550_RS09285) or (HMPREF9550_RS14925 or HMPREF9550_RS12640)

14. Hydrolysis of Glycylleucine, EC 3.4.11.2
   Glycylleucine + H2O ⇌ Glycine + L-leucine  (cytosol)
   Genes: HMPREF9550_RS01250 or HMPREF9550_RS18010 or HMPREF9550_RS16045 or HMPREF9550_RS11465 or HMPREF9550_RS11950 or HMPREF9550_RS12640 or (WP_000133580.1 or HMPREF9550_RS09285) or (HMPREF9550_RS14925 or HMPREF9550_RS12640)

15. Hydrolysis of Glycylphenylalanine, EC 3.4.11.2
   Glycylphenylalanine + H2O ⇌ Glycine + L-phenylalanine  (cytosol)
   Genes: HMPREF9550_RS01250 or HMPREF9550_RS18010 or HMPREF9550_RS16045 or HMPREF9550_RS11465 or HMPREF9550_RS11950 or HMPREF9550_RS12640 or (HMPREF9550_RS09285 or WP_000133580.1) or (HMPREF9550_RS14925 or HMPREF9550_RS12640)

16. Hydrolysis of Prolylglycine, EC 3.4.13.18
   Glycylproline + H2O ⇌ Glycine + L-proline  (cytosol)
   Genes: HMPREF9550_RS01250 or HMPREF9550_RS18010 or HMPREF9550_RS16045 or HMPREF9550_RS11465 or HMPREF9550_RS11950 or HMPREF9550_RS12640 or (HMPREF9550_RS09285 or WP_000133580.1) or (HMPREF9550_RS14925 or HMPREF9550_RS12640)

17. Hydrolysis of Glycyl-L-tyrosine, EC 3.4.11.23
   Glycyl-L-tyrosine + H2O ⇌ Glycine + L-tyrosine  (cytosol)
   Genes: HMPREF9550_RS01250 or HMPREF9550_RS18010 or HMPREF9550_RS16045 or HMPREF9550_RS11465 or HMPREF9550_RS11950 or HMPREF9550_RS12640 or (HMPREF9550_RS09285 or WP_000133580.1) or (HMPREF9550_RS12640 or HMPREF9550_RS14925)

18. Gly-Cys aminopeptidase
   Gly-Cys + H2O → L-cysteine + Glycine  (cytosol)
   Genes: HMPREF9550_RS01250 or HMPREF9550_RS18010 or HMPREF9550_RS16045 or HMPREF9550_RS11465 or HMPREF9550_RS11950 or HMPREF9550_RS12640 or (WP_000133580.1 or HMPREF9550_RS09285) or (HMPREF9550_RS12640 or HMPREF9550_RS14925)